# Butanoate metabolism - Leifsonia sp. ZF2019
KEGG pathway leiz00650
Organism: Leifsonia sp. ZF2019 (Prokaryotes > Bacteria > Actinomycetota > Leifsonia)
The steps and any description are KEGG's general ones. This genome's genes are matched to them by orthology.
Only part of this genome's gene assignments is listed here.
Class: Metabolism > Carbohydrate metabolism

[Reactions]
- L-Glutamate => 4-Aminobutanoate. L-Glutamate <=> 4-Aminobutanoate + CO2 (R00261, EC 4.1.1.15). Catalysed by glutamate decarboxylase: IT072_17260.
- Succinate <=> Fumarate. Quinone + Succinate <=> Hydroquinone + Fumarate (R02164, EC 1.3.5.1). Catalysed by succinate dehydrogenase iron-sulfur subunit: IT072_05650; succinate dehydrogenase cytochrome b subunit: sdhC (IT072_05665).
- Pyruvate => (S)-2-Acetolactate. (S)-2-Acetolactate + CO2 <=> 2 Pyruvate (R00226, EC 2.2.1.6). Catalysed by acetolactate synthase I/II/III large subunit: IT072_08545; acetolactate synthase I/III small subunit: ilvN (IT072_08550).
- (R)-Acetoin <=> (R,R)-Butane-2,3-diol. (R,R)-Butane-2,3-diol + NAD+ <=> (R)-Acetoin + NADH + H+ (R02946, EC 1.1.1.4). Catalysed by (R,R)-butanediol dehydrogenase / meso-butanediol dehydrogenase / diacetyl reductase: IT072_00250.
- Diacetyl => (R)-Acetoin. (R)-Acetoin + NAD+ <=> Diacetyl + NADH + H+ (R02855, EC 1.1.1.303). Catalysed by (R,R)-butanediol dehydrogenase / meso-butanediol dehydrogenase / diacetyl reductase: IT072_00250.
- meso-2,3-Butanediol <=> (S)-Acetoin. meso-2,3-Butanediol + NAD+ <=> (S)-Acetoin + NADH + H+ (R10504, EC 1.1.1.-). Catalysed by (R,R)-butanediol dehydrogenase / meso-butanediol dehydrogenase / diacetyl reductase: IT072_00250.
